Glucosinolate biosynthesis in Lactobacillus casei (strain Zhang)
Subsystem of Path2Models BMID000000141192, a genome-scale metabolic model of Lactobacillus casei (strain Zhang). It holds 3 reactions and 1 gene.
The model assigns no subsystems; reactions are grouped by the KEGG pathway of their KEGG reaction, so a group may be only a fragment of its pathway. Arrows are two-way because the pipeline did not curate directions.

1. L-Valine:2-oxoglutarate aminotransferase (MNXR32586_i), EC 2.6.1.42, 2.6.1.6
   3-methyl-2-oxobutanoate + L-glutamate <=> L-valine zwitterion + 2-oxoglutarate  (intracellular)
   Genes: LCAZH_1980

2. L-Isoleucine:2-oxoglutarate aminotransferase (MNXR31743_i), EC 2.6.1.42, 2.6.1.67
   2-oxoglutarate + L-isoleucine zwitterion <=> (S)-3-methyl-2-oxovalerate + L-glutamate  (intracellular)
   Genes: LCAZH_1980

3. L-Leucine:2-oxoglutarate aminotransferase (MNXR31792_i), EC 2.6.1.42, 2.6.1.6, 2.6.1.67
   4-methyl-2-oxopentanoate + L-glutamate <=> L-leucine zwitterion + 2-oxoglutarate  (intracellular)
   Genes: LCAZH_1980